# Cardiolipin Biosynthesis CL(10:0/i-18:0/i-19:0/24:0) (PW183853)

Organism: Homo sapiens
Category: Metabolic

## Description
Cardiolipin (CL) is an important component of the inner mitochondrial membrane where it constitutes about 20% of the total lipid composition. It is essential for the optimal function of numerous enzymes that are involved in mitochondrial energy metabolism (Wikipedia). Cardiolipin biosynthesis occurs mainly in the mitochondria, but there also exists an alternative synthesis route for CDP-diacylglycerol that takes place in the endoplasmic reticulum. This second route may supplement this pathway. All membrane-localized enzymes are coloured dark green in the image. First, dihydroxyacetone phosphate (or glycerone phosphate) from glycolysis is used by the cytosolic enzyme glycerol-3-phosphate dehydrogenase [NAD(+)] to synthesize sn-glycerol 3-phosphate. Second, the mitochondrial outer membrane enzyme glycerol-3-phosphate acyltransferase esterifies an acyl-group to the sn-1 position of sn-glycerol 3-phosphate to form 1-acyl-sn-glycerol 3-phosphate (lysophosphatidic acid or LPA). Third, the enzyme 1-acyl-sn-glycerol-3-phosphate acyltransferase converts LPA into phosphatidic acid (PA or 1,2-diacyl-sn-glycerol 3-phosphate) by esterifying an acyl-group to the sn-2 position of the glycerol backbone. PA is then transferred to the inner mitochondrial membrane to continue cardiolipin synthesis. Fourth, magnesium-dependent phosphatidate cytidylyltransferase catalyzes the conversion of PA into CDP-diacylglycerol. Fifth, CDP-diacylglycerol--glycerol-3-phosphate 3-phosphatidyltransferase synthesizes phosphatidylglycerophosphate (PGP). Sixth, phosphatidylglycerophosphatase and protein-tyrosine phosphatase dephosphorylates PGP to form phosphatidylglycerol (PG). Last, cardiolipin synthase catalyzes the synthesis of cardiolipin by transferring a phosphatidyl group from a second CDP-diacylglycerol to PG. It requires a divalent metal cation cofactor.

## References
PMID 16678169, PMID 21173190, PMID 22409430, PMID 16460752